Ubiquinone and other terpenoid-quinone biosynthesis in Streptococcus sp. HSISB1
Subsystem of 1316409.3 (emmamglass/PATHGENN), a genome-scale metabolic model of Streptococcus sp. HSISB1. It holds 6 reactions and 12 genes.
The model file names no subsystems; reactions are grouped by the subsystem or pathway that their identifiers have in BiGG, VMH, KEGG or MetaCyc, so a group may be only a fragment of its pathway.
Identifiers like sga:GALLO_0139 are KEGG genes, often of other species, which seem to stand in for this genome's matching genes.

reaction | equation | compartment | EC | gene rule | PMID
rxn11156_c: Nadh:Menaquinone Oxidoreductase | mql7 + NADH + H+ <=> Menaquinol + NAD | cytosol | 1.6.5.2 | sga:GALLO_0139 or bcz:BCE33L3128 or lgl:AO203_08005 or rsh:Rsph17029_3750 | -
rxn37937_c: Tyrosine Transaminase | L-Tyrosine + 2-Oxoglutarate <=> p-hydroxyphenylpyruvate + L-Glutamate | cytosol | 2.6.1.1, 2.6.1.5, 2.6.1.57 | hfe:HFELIS_01330 or cku:UL82_00420 or mdv:C5Q96_00430 or sif:Sinf_1281 or sif:Sinf_0661 or barb:AOA66_0838 | -
rxn32357_c: R05614 | 2-Octaprenyl-3-methyl-5-hydroxy-6-methoxy-1,4-benzoquinone + S-Adenosyl-L-methionine <=> Ubiquinone-8 + S-Adenosyl-homocysteine + 3 H+ | cytosol | 2.1.1.64 | asi:ASU2_01485 or loki:Lokiarch_14710 | -
rxn03395_c: S-Adenosyl-L-Methionine:3-(All-Trans-Octaprenyl)Benzene-1,2-Diol 2-O-Methyltransferase | 2-Octaprenyl-6-hydroxyphenol + S-Adenosyl-L-methionine <=> 2-Octaprenyl-6-methoxyphenol + S-Adenosyl-homocysteine + H+ | cytosol | 2.1.1.222 | asi:ASU2_01485 or loki:Lokiarch_14710 | -
rxn33220_c: S-Adenosyl-L-Methionine:3-Polyprenylcatechol 1-O-Methyltransferase; | 3-Polyprenylcatechol + S-Adenosyl-L-methionine <=> 2-Polyprenyl-6-methoxyphenol + S-Adenosyl-homocysteine + H+ | cytosol | 2.1.1.-, 2.1.1.222 | asi:ASU2_01485 or loki:Lokiarch_14710 | -
rxn15785_c: R08781 | 2-Polyprenyl-3-methyl-5-hydroxy-6-methoxy-1,4-benzoquinone + S-Adenosyl-L-methionine <=> Q + S-Adenosyl-homocysteine | cytosol | 2.1.1.114, 2.1.1.64 | asi:ASU2_01485 or loki:Lokiarch_14710 | -

Genes: sga:GALLO_0139, bcz:BCE33L3128, lgl:AO203_08005, rsh:Rsph17029_3750, hfe:HFELIS_01330, cku:UL82_00420, mdv:C5Q96_00430, sif:Sinf_1281, sif:Sinf_0661, barb:AOA66_0838, asi:ASU2_01485, loki:Lokiarch_14710